One subsystem of Model Exported from COBRA Toolbox (emilpaulitz/PCM), a genome-scale metabolic model of Arabidopsis thaliana: 8 reactions and 31 genes.

1. 2-phospho-D-glycerate hydro-lyase (phosphoenolpyruvate-forming), EC 4.2.1.11
   2-Phosphoglycerate ⇌ H2O, water + Phosphoenolpyruvate  (chloroplast)
   Genes: LOC119987395 or lcl_NC_052251.1_prot_XP_038688222.1_1124

2. D-glyceraldehyde 3-phosphate:NADP+ oxidoreductase, EC 1.2.1.9, 1.2.1.90
   H2O, water + NADP+ + Glyceraldehyde 3-phosphate → NADPH + 2 H+, proton + 3-Phosphoglycerate  (chloroplast)
   Note: Imported from aragem model, gpr from Uniprot

3. ATP:D-fructose-6-phosphate 1-phosphotransferase, EC 2.7.1.11
   Adenosine 5-triphosphate + H+, proton + D-Fructose 6-phosphate → Adenosine 5-diphosphate + Fructose 1,6-bisphosphate  (chloroplast)
   Genes: LOC119985792 or LOC119995366 or LOC119996636 or LOC120012760

4. ATP:3-phospho-D-glycerate 1-phosphotransferase, EC 2.7.2.3
   Adenosine 5-triphosphate + 3-Phosphoglycerate ⇌ Adenosine 5-diphosphate + 3-Phospho-D-glyceroyl phosphate  (chloroplast)
   Genes: LOC119990241 or lcl_NC_052252.1_prot_XP_038689852.1_412 or lcl_NC_052252.1_prot_XP_038691017.1_498 or lcl_NC_052252.1_prot_XP_038692066.1_499

5. Pyr kinase, EC 2.7.1.40
   Adenosine 5-diphosphate + Phosphoenolpyruvate + H+, proton → Adenosine 5-triphosphate + Pyruvate  (chloroplast)
   Genes: (PKp3 [At1g32440] and PKP-ALPHA [At3g22960]) or (PKP-ALPHA [At3g22960] and (lcl_NC_052239.1_prot_XP_038709068.1_103 or lcl_NC_052239.1_prot_XP_038709069.1_101 or lcl_NC_052249.1_prot_XP_038684539.1_1817))

6. D-glyceraldehyde-3-phosphate:NAD+ oxidoreductase (phosphorylating), EC 1.2.1.12, 1.2.1.59
   NAD+ + Orthophosphate + Glyceraldehyde 3-phosphate ⇌ NADH + H+, proton + 3-Phospho-D-glyceroyl phosphate  (chloroplast)
   Genes: lcl_NC_052252.1_prot_XP_038691083.1_419 or lcl_NC_052252.1_prot_XP_038691374.1_492

7. D-fructose-1,6-bisphosphate D-glyceraldehyde-3-phosphate-lyase (glycerone-phosphate-forming), EC 4.1.2.13
   Fructose 1,6-bisphosphate ⇌ 4 H+, proton + Dihydroxyacetone phosphate + Glyceraldehyde 3-phosphate  (chloroplast)
   Genes: LOC119982008 or LOC119991177 or LOC120002438 or LOC120002835 or LOC120013440 or lcl_NC_052233.1_prot_XP_038681087.1_1593 or lcl_NC_052233.1_prot_XP_038721176.1_129 or lcl_NC_052238.1_prot_XP_038707146.1_1658 or lcl_NC_052238.1_prot_XP_038707605.1_1319 or lcl_NC_052253.1_prot_XP_038693348.1_1399

8. D-glyceraldehyde-3-phosphate aldose-ketose-isomerase, EC 5.3.1.1
   Glyceraldehyde 3-phosphate ⇌ Dihydroxyacetone phosphate  (chloroplast)
   Genes: LOC119991716 or LOC120001285 or lcl_NC_052238.1_prot_XP_038705461.1_1567 or lcl_NC_052253.1_prot_XP_038694059.1_2538

Genes: LOC119987395, lcl_NC_052251.1_prot_XP_038688222.1_1124, LOC119985792, LOC119995366, LOC119996636, LOC120012760, LOC119991716, LOC120001285, lcl_NC_052238.1_prot_XP_038705461.1_1567, lcl_NC_052253.1_prot_XP_038694059.1_2538, lcl_NC_052252.1_prot_XP_038691083.1_419, lcl_NC_052252.1_prot_XP_038691374.1_492, LOC119982008, LOC119991177, LOC120002438, LOC120002835, LOC120013440, lcl_NC_052233.1_prot_XP_038681087.1_1593, lcl_NC_052233.1_prot_XP_038721176.1_129, lcl_NC_052238.1_prot_XP_038707146.1_1658, lcl_NC_052238.1_prot_XP_038707605.1_1319, lcl_NC_052253.1_prot_XP_038693348.1_1399, LOC119990241, lcl_NC_052252.1_prot_XP_038689852.1_412, lcl_NC_052252.1_prot_XP_038691017.1_498, lcl_NC_052252.1_prot_XP_038692066.1_499, PKp3, PKP-ALPHA, lcl_NC_052239.1_prot_XP_038709068.1_103, lcl_NC_052239.1_prot_XP_038709069.1_101, lcl_NC_052249.1_prot_XP_038684539.1_1817

Subsystem: MetaCyc:glycolysis IV